Drug metabolism in Homo sapiens (part 3 of 4)
Subsystem of blankName (saracardoso/Metabolic_Models), a genome-scale metabolic model of Homo sapiens. It holds 572 reactions and 55 genes.

281. H2O2itr
   H2O2 [endoplasmic reticulum] → H2O2 [cytosol] Closed in the default model.

282. UDPRIBc
   H2O + NAD+ + UDP-glucuronate → CO2 + NADH + udp-ribose  (cytosol) Closed in the default model.

283. PAPSitr
   PAPS [endoplasmic reticulum] → PAPS [cytosol] Closed in the default model.

284. sulphation of acetaminophen in hepatocytes, EC 2.8.2.1
   PAPS + acetaminophen/paracetamol → H+ + PAP + sulphate-conjugate-acetaminophen  (cytosol)
   Genes: SULT1A1
   Evidence: PMID 2088871, 11535246, 9194521, 11215692 Closed in the default model.

285. efflux of acetaminophen-sulphate into hepatic vein
   ATP [cytosol] + H2O [cytosol] + sulphate-conjugate-acetaminophen [cytosol] → ADP [cytosol] + H+ [cytosol] + Pi [cytosol] + sulphate-conjugate-acetaminophen [extracellular]
   Genes: ABCC3 or ABCC4
   Evidence: PMID 17640958 Closed in the default model.

286. conjugation of cyclosporine with sulphate for excretion in hepatocytes
   PAPS + cyclosporine → H+ + PAP + cyclosporine-sulphate  (cytosol)
   Evidence: PMID 8361996 Closed in the default model.

287. efflux of cyclosporine-sulphate into bile
   ATP [cytosol] + H2O [cytosol] + cyclosporine-sulphate [cytosol] → ADP [cytosol] + H+ [cytosol] + Pi [cytosol] + cyclosporine-sulphate [extracellular]
   Evidence: PMID 8361996, 8595701, 3276417, 1788988 Closed in the default model.

288. efflux of cyclosporine-sulphate into hepatic vein
   cyclosporine-sulphate [cytosol] → cyclosporine-sulphate [extracellular]
   Evidence: PMID 8361996, 8595701, 3276417, 1788988 Closed in the default model.

289. sulphation of thiomethyl-acetaminophen conjugate in hepatocytes
   PAPS + thiomethyl-conjugate-acetaminophen → H+ + PAP + sulphate-conjugate of thiomethyl-acetaminophen  (cytosol)
   Evidence: PMID 1026559 Closed in the default model.

290. efflux of sulphate-thiomethyl-acetaminophen conjugate into hepatic vein
   ATP [cytosol] + H2O [cytosol] + sulphate-conjugate of thiomethyl-acetaminophen [cytosol] → ADP [cytosol] + H+ [cytosol] + Pi [cytosol] + sulphate-conjugate of thiomethyl-acetaminophen [extracellular]
   Evidence: PMID 1026559, 11215692 Closed in the default model.

291. sulphation of thiomethyl-sulphoxide-conjugate of acetaminophen in hepatocytes
   PAPS + thiomethyl-sulphoxide-conjugate-acetaminophen → H+ + PAP + thiomethyl-sulphoxide-acetaminophen-sulphate  (cytosol)
   Evidence: PMID 1026559 Closed in the default model.

292. efflux of thiomethyl-sulphoxide-acetaminophen-sulphate into hepatic vein
   ATP [cytosol] + H2O [cytosol] + thiomethyl-sulphoxide-acetaminophen-sulphate [cytosol] → ADP [cytosol] + H+ [cytosol] + Pi [cytosol] + thiomethyl-sulphoxide-acetaminophen-sulphate [extracellular]
   Evidence: PMID 1026559, 11215692 Closed in the default model.

293. oxidation of tacrolimus in hepatocytes, EC 1.14.13.-, 1.14.14.1
   H+ + NADPH + O2 + Tacrolimus → H2O + NADP+ + 12-HT or M-VI, 12-hydroxy tacrolimus  (endoplasmic reticulum)
   Genes: CYP3A5 or CYP3A4
   Evidence: PMID 16501005, 12190331, 7536652, 1382896, 17965516

294. 12HTACRitr
   12-HT or M-VI, 12-hydroxy tacrolimus [endoplasmic reticulum] ⇌ 12-HT or M-VI, 12-hydroxy tacrolimus [cytosol]

295. efflux of 12-hydroxy tacrolimus into intestinal lumen by ABC transporter
   ATP [cytosol] + H2O [cytosol] + 12-HT or M-VI, 12-hydroxy tacrolimus [cytosol] → ADP [cytosol] + H+ [cytosol] + Pi [cytosol] + 12-HT or M-VI, 12-hydroxy tacrolimus [extracellular]
   Evidence: PMID 12190331 Closed in the default model.

296. exit of 12-hydroxy tacrolimus into portal blood
   12-HT or M-VI, 12-hydroxy tacrolimus [cytosol] ⇌ 12-HT or M-VI, 12-hydroxy tacrolimus [extracellular]
   Evidence: PMID 12676880, 8732283, 12676880

297. demethylation of 13-O-desmethyl-tacrolimus to 13,31-O-Didesmethyl-tacrolimus in hepatocytes
   H+ + SAH + 13-O-desmethyl tacrolimus, 13-DMT or M-I → SAM + 13,31-O-Didesmethyl-tacrolimus  (endoplasmic reticulum)
   Evidence: PMID 12190331, 7536652, 17965516 Closed in the default model.

298. 13HTACRitr
   13,31-O-Didesmethyl-tacrolimus [endoplasmic reticulum] → 13,31-O-Didesmethyl-tacrolimus [cytosol] Closed in the default model.

299. efflux of 13,31-O-Didesmethyl-tacrolimus into bile
   ATP [cytosol] + H2O [cytosol] + 13,31-O-Didesmethyl-tacrolimus [cytosol] → ADP [cytosol] + H+ [cytosol] + Pi [cytosol] + 13,31-O-Didesmethyl-tacrolimus [extracellular]
   Evidence: PMID 10348790, 17965516, 12190331, 7534100 Closed in the default model.

300. exit of 13,31-O-Didesmethyl-tacrolimus into hepatic vein
   13,31-O-Didesmethyl-tacrolimus [cytosol] → 13,31-O-Didesmethyl-tacrolimus [extracellular]
   Evidence: PMID 10348790, 17965516, 12190331, 7534100 Closed in the default model.

301. demethylation of 31-O-desmethyl-tacrolimus to 13,31-O-Didesmethyl-tacrolimus in hepatocytes
   H+ + SAH + 31-DMT or M-II, 31-O-desmethyl tacrolimus → SAM + 13,31-O-Didesmethyl-tacrolimus  (endoplasmic reticulum)
   Evidence: PMID 12190331, 7536652, 17965516 Closed in the default model.

302. demthylation of tacrolimus to 13-O-desmethyl tacrolimus in hepatocytes
   H+ + SAH + Tacrolimus → SAM + 13-O-desmethyl tacrolimus, 13-DMT or M-I  (endoplasmic reticulum)
   Evidence: PMID 16501005, 12190331, 7536652, 1382896 Closed in the default model.

303. demthylation of 13-O-desmethyl tacrolimus to 13,15-O-didesmethyl tacrolimus in hepatocytes
   H+ + SAH + 13-O-desmethyl tacrolimus, 13-DMT or M-I → SAM + 13,15-O-didesmethyl tacrolimus  (endoplasmic reticulum)
   Evidence: PMID 16501005, 12190331, 7536652, 1382896 Closed in the default model.

304. 1513TACRitr
   13,15-O-didesmethyl tacrolimus [endoplasmic reticulum] → 13,15-O-didesmethyl tacrolimus [cytosol] Closed in the default model.

305. efflux of 13,15-O-didesmethyl tacrolimus into intestinal lumen by ABC transporter
   ATP [cytosol] + H2O [cytosol] + 13,15-O-didesmethyl tacrolimus [cytosol] → ADP [cytosol] + H+ [cytosol] + Pi [cytosol] + 13,15-O-didesmethyl tacrolimus [extracellular]
   Evidence: PMID 12190331 Closed in the default model.

306. exit of 13,15-O-didesmethyl tacrolimus into portal blood
   13,15-O-didesmethyl tacrolimus [cytosol] → 13,15-O-didesmethyl tacrolimus [extracellular]
   Evidence: PMID 12676880, 8732283, 12676880 Closed in the default model.

307. 13DMTitr
   13-O-desmethyl tacrolimus, 13-DMT or M-I [endoplasmic reticulum] → 13-O-desmethyl tacrolimus, 13-DMT or M-I [cytosol] Closed in the default model.

308. efflux of 13-O-desmethyl tacrolimus into intestinal lumen by ABC transporter
   ATP [cytosol] + H2O [cytosol] + 13-O-desmethyl tacrolimus, 13-DMT or M-I [cytosol] → ADP [cytosol] + H+ [cytosol] + Pi [cytosol] + 13-O-desmethyl tacrolimus, 13-DMT or M-I [extracellular]
   Evidence: PMID 12190331 Closed in the default model.

309. exit of 13-O-desmethyl tacrolimus into portal blood
   13-O-desmethyl tacrolimus, 13-DMT or M-I [cytosol] → 13-O-desmethyl tacrolimus, 13-DMT or M-I [extracellular]
   Evidence: PMID 12676880, 8732283, 12676880 Closed in the default model.

310. oxidation of 4-OH-midazolam to 1,4-Dihydroxy-midazolam in hepatocytes, EC 1.14.13.-, 1.14.14.1
   H+ + NADPH + O2 + 4-OH-midazolam → H2O + NADP+ + 1,4-Dihydroxy-midazolam  (endoplasmic reticulum)
   Genes: CYP3A5 or CYP3A4
   Evidence: PMID 8689807, 3196361, 8185679, 18256203, 17635335

311. 14HMDZitr
   1,4-Dihydroxy-midazolam [endoplasmic reticulum] ⇌ 1,4-Dihydroxy-midazolam [cytosol]

312. efflux of 1,4-Dihydroxy-midazolam into hepatic vein
   1,4-Dihydroxy-midazolam [cytosol] ⇌ 1,4-Dihydroxy-midazolam [extracellular]
   Evidence: PMID 18256203, 7199324

313. oxidation of 1-OH-midazolam to 1,4-Dihydroxy-midazolam in hepatocytes, EC 1.14.13.-, 1.14.14.1
   H+ + NADPH + O2 + 1'-OH-midazolam → H2O + NADP+ + 1,4-Dihydroxy-midazolam  (endoplasmic reticulum)
   Genes: CYP3A5 or CYP3A4
   Evidence: PMID 8689807, 3196361, 8185679, 18256203, 17635335

314. demthylation of 15-O-desmethyl tacrolimus to 13,15-O-didesmethyl tacrolimus in hepatocytes
   H+ + SAH + 15-DMT or M-III, 15-O-desmethyl tacrolimus → SAM + 13,15-O-didesmethyl tacrolimus  (endoplasmic reticulum)
   Evidence: PMID 12190331, 7536652, 17965516 Closed in the default model.

315. demethylation of 15-O-desmethyl tacrolimus to 15, 31-O-Didesmethyl-tacrolimus in hepatocytes
   H+ + SAH + 15-DMT or M-III, 15-O-desmethyl tacrolimus → SAM + 15,31-O-Didesmethyl-tacrolimus  (endoplasmic reticulum)
   Evidence: PMID 12190331, 7536652, 17965516 Closed in the default model.

316. 1531TACRitr
   15,31-O-Didesmethyl-tacrolimus [endoplasmic reticulum] → 15,31-O-Didesmethyl-tacrolimus [cytosol] Closed in the default model.

317. efflux of 15, 31-O-Didesmethyl-tacrolimus into bile
   ATP [cytosol] + H2O [cytosol] + 15,31-O-Didesmethyl-tacrolimus [cytosol] → ADP [cytosol] + H+ [cytosol] + Pi [cytosol] + 15,31-O-Didesmethyl-tacrolimus [extracellular]
   Evidence: PMID 10348790, 17965516, 12190331, 7534100 Closed in the default model.

318. exit of 15, 31-O-Didesmethyl-tacrolimus into hepatic vein
   15,31-O-Didesmethyl-tacrolimus [cytosol] → 15,31-O-Didesmethyl-tacrolimus [extracellular]
   Evidence: PMID 10348790, 17965516, 12190331, 7534100 Closed in the default model.

319. demethylation of 31-O-desmethyl tacrolimus to 15, 31-O-Didesmethyl-tacrolimus in hepatocytes
   H+ + SAH + 31-DMT or M-II, 31-O-desmethyl tacrolimus → SAM + 15,31-O-Didesmethyl-tacrolimus  (endoplasmic reticulum)
   Evidence: PMID 12190331, 7536652, 17965516 Closed in the default model.

320. demethylation of tacrolimus to 15-O-desmethyl tacrolimus in hepatocytes
   H+ + SAH + Tacrolimus → SAM + 15-DMT or M-III, 15-O-desmethyl tacrolimus  (endoplasmic reticulum)
   Evidence: PMID 16501005, 12190331, 7536652, 1382896 Closed in the default model.

321. 15DMTitr
   15-DMT or M-III, 15-O-desmethyl tacrolimus [endoplasmic reticulum] → 15-DMT or M-III, 15-O-desmethyl tacrolimus [cytosol] Closed in the default model.

322. efflux of 15-O-desmethyl tacrolimus into intestinal lumen by ABC transporter
   ATP [cytosol] + H2O [cytosol] + 15-DMT or M-III, 15-O-desmethyl tacrolimus [cytosol] → ADP [cytosol] + H+ [cytosol] + Pi [cytosol] + 15-DMT or M-III, 15-O-desmethyl tacrolimus [extracellular]
   Evidence: PMID 12190331 Closed in the default model.

323. exit of 15-O-desmethyl tacrolimus into portal blood
   15-DMT or M-III, 15-O-desmethyl tacrolimus [cytosol] → 15-DMT or M-III, 15-O-desmethyl tacrolimus [extracellular]
   Evidence: PMID 12676880, 8732283, 12676880 Closed in the default model.

324. glucuronidation of 1-OH-midazolam in enterocytes
   UDP-glucuronate + 1'-OH-midazolam → H+ + UDP + 1'-OH-midazolam-glucuronide  (endoplasmic reticulum)
   Genes: UGT2B4 or UGT2B7 or UGT1A4
   Evidence: PMID 17998299 Closed in the default model.

325. 1HMDGLUCitr
   1'-OH-midazolam-glucuronide [endoplasmic reticulum] → 1'-OH-midazolam-glucuronide [cytosol] Closed in the default model.

326. oxidation of midazolam to 1-OH-midazolam in hepatocytes, EC 1.14.13.-, 1.14.14.1
   H+ + NADPH + O2 + Midazolam → H2O + NADP+ + 1'-OH-midazolam  (endoplasmic reticulum)
   Genes: CYP3A5 or CYP3A4
   Evidence: PMID 8689807, 3196361, 8185679, 18256203, 17635335

327. 1OHMDZitr
   1'-OH-midazolam [endoplasmic reticulum] → 1'-OH-midazolam [cytosol] Closed in the default model.

328. efflux of 1-OH-midazolam into portal blood
   1'-OH-midazolam [cytosol] → 1'-OH-midazolam [extracellular]
   Evidence: PMID 17498391 Closed in the default model.

329. demethylation of tacrolimus to 31-O-desmethyl tacrolimus in hepatocytes
   H+ + SAH + Tacrolimus → SAM + 31-DMT or M-II, 31-O-desmethyl tacrolimus  (endoplasmic reticulum)
   Evidence: PMID 16501005, 12190331, 7536652, 1382896 Closed in the default model.

330. 31DMTitr
   31-DMT or M-II, 31-O-desmethyl tacrolimus [endoplasmic reticulum] → 31-DMT or M-II, 31-O-desmethyl tacrolimus [cytosol] Closed in the default model.

331. efflux of 31-O-desmethyl tacrolimus into intestinal lumen by ABC transporter
   ATP [cytosol] + H2O [cytosol] + 31-DMT or M-II, 31-O-desmethyl tacrolimus [cytosol] → ADP [cytosol] + H+ [cytosol] + Pi [cytosol] + 31-DMT or M-II, 31-O-desmethyl tacrolimus [extracellular]
   Evidence: PMID 12190331 Closed in the default model.

332. exit of 31-O-desmethyl tacrolimus into portal blood
   31-DMT or M-II, 31-O-desmethyl tacrolimus [cytosol] → 31-DMT or M-II, 31-O-desmethyl tacrolimus [extracellular]
   Evidence: PMID 12676880, 8732283, 12676880 Closed in the default model.

333. conversion of 3-hydroxy-lovastatin lactone to acid form, EC 3.1.1.2
   H2O + 3''-hydroxy-lovastatin lactone form → H+ + 3''-hydroxy-lovastatin acid form  (cytosol)
   Genes: PON3
   Evidence: PMID 1929403 Closed in the default model.

334. release of 3-hydroxy-lovastatin acid form into bile
   ATP [cytosol] + H2O [cytosol] + 3''-hydroxy-lovastatin acid form [cytosol] → ADP [cytosol] + H+ [cytosol] + Pi [cytosol] + 3''-hydroxy-lovastatin acid form [extracellular]
   Evidence: PMID 1929403 Closed in the default model.

335. oxidation of acetaminophen to 3-OH-acetaminophen in hepatocytes, EC 1.14.13.-
   H+ + NADPH + O2 + acetaminophen/paracetamol → H2O + NADP+ + 3-hydroxy-acetaminophen  (endoplasmic reticulum)
   Genes: CYP2E1 or CYP2A6
   Evidence: PMID 11095574 Closed in the default model.

336. excretion of 4-beta-OH-gliclazide into bile
   ATP [cytosol] + H2O [cytosol] + 4-beta-OH-gliclazide [cytosol] → ADP [cytosol] + H+ [cytosol] + Pi [cytosol] + 4-beta-OH-gliclazide [extracellular]
   Evidence: PMID 1794262 Closed in the default model.

337. oxidation of gliclazide to 4-beta-OH-gliclazide in hepatocytes
   H+ + NADPH + O2 + Gliclazide → H2O + NADP+ + 4-beta-OH-gliclazide  (endoplasmic reticulum)
   Evidence: PMID 18204476, 1794262, 17517049, 8825191, 3984386 Closed in the default model.

338. 4BHGLZitr
   4-beta-OH-gliclazide [endoplasmic reticulum] → 4-beta-OH-gliclazide [cytosol] Closed in the default model.

339. excretion of 4-beta-OH-gliclazide into hepatic vein
   4-beta-OH-gliclazide [cytosol] → 4-beta-OH-gliclazide [extracellular]
   Evidence: PMID 8825191 Closed in the default model.

340. efflux of 4-OH-midazolam-glucuronide into hepatic vein
   4-OH-midazolam-glucuronide [cytosol] → 4-OH-midazolam-glucuronide [extracellular]
   Evidence: PMID 18256203, 7199324 Closed in the default model.

341. glucuronidation of 4-OH-midazolam in enterocytes
   UDP-glucuronate + 4-OH-midazolam → H+ + UDP + 4-OH-midazolam-glucuronide  (endoplasmic reticulum)
   Genes: UGT2B4 or UGT2B7 or UGT1A4
   Evidence: PMID 8689807, 3196361, 8185679, 18256203, 17998299 Closed in the default model.

342. 4HMDGLUCitr
   4-OH-midazolam-glucuronide [endoplasmic reticulum] → 4-OH-midazolam-glucuronide [cytosol] Closed in the default model.

343. oxidation of midazolam to 4-OH-midazolam in hepatocytes, EC 1.14.13.-, 1.14.14.1
   H+ + NADPH + O2 + Midazolam → H2O + NADP+ + 4-OH-midazolam  (endoplasmic reticulum)
   Genes: CYP3A5 or CYP3A4
   Evidence: PMID 8689807, 3196361, 8185679, 18256203, 17635335

344. 4OHMDZitr
   4-OH-midazolam [endoplasmic reticulum] → 4-OH-midazolam [cytosol] Closed in the default model.

345. efflux of 4-OH-midazolam into hepatic vein
   4-OH-midazolam [cytosol] → 4-OH-midazolam [extracellular]
   Evidence: PMID 18256203, 7199324 Closed in the default model.

346. glucuronidation of 5-hydroxy-fluvastatin
   UDP-glucuronate + 5-hydroxy-fluvastatin → H+ + UDP + 5-hydroxy-fluvastatin-glucuronide  (endoplasmic reticulum)
   Evidence: PMID 8104114 Closed in the default model.

347. oxidation of fluvastatin to 5-hydroxy-fluvastatin in hepatocytes, EC 1.14.13.-, 1.14.14.1
   H+ + NADPH + O2 + fluvastatin → H2O + NADP+ + 5-hydroxy-fluvastatin  (endoplasmic reticulum)
   Genes: CYP2D6 or CYP2C9 or CYP2C8 or CYP3A4
   Evidence: PMID 10064574, 11368292, 8104114, 9804052 Closed in the default model.

348. glucuronidation of 6-hydroxy-fluvastatin
   UDP-glucuronate + 5-hydroxy-fluvastatin → H+ + UDP + 6-hydroxy-fluvastatin-glucuronide  (endoplasmic reticulum)
   Evidence: PMID 8104114 Closed in the default model.

349. 5OHFVSitr
   5-hydroxy-fluvastatin [endoplasmic reticulum] → 5-hydroxy-fluvastatin [cytosol] Closed in the default model.

350. efflux of 5-hydroxy-fluvastatin into bile for excretion into faeces
   ATP [cytosol] + H2O [cytosol] + 5-hydroxy-fluvastatin [cytosol] → ADP [cytosol] + H+ [cytosol] + Pi [cytosol] + 5-hydroxy-fluvastatin [extracellular] Closed in the default model.

351. excretion of 6-alpha-OH-gliclazide into bile
   ATP [cytosol] + H2O [cytosol] + 6-alpha-OH-gliclazide [cytosol] → ADP [cytosol] + H+ [cytosol] + Pi [cytosol] + 6-alpha-OH-gliclazide [extracellular]
   Evidence: PMID 1794262 Closed in the default model.

352. oxidation of gliclazide to 6-alpha-OH-gliclazide in hepatocytes
   H+ + NADPH + O2 + Gliclazide → H2O + NADP+ + 6-alpha-OH-gliclazide  (endoplasmic reticulum)
   Evidence: PMID 18204476, 1794262, 17517049, 8825191, 3984386 Closed in the default model.

353. 6AHGLZitr
   6-alpha-OH-gliclazide [endoplasmic reticulum] → 6-alpha-OH-gliclazide [cytosol] Closed in the default model.

354. excretion of 6-alpha-OH-gliclazide into hepatic vein
   6-alpha-OH-gliclazide [cytosol] → 6-alpha-OH-gliclazide [extracellular]
   Evidence: PMID 8825191 Closed in the default model.

355. excretion of 6-beta-OH-gliclazide into bile
   ATP [cytosol] + H2O [cytosol] + 6-beta-OH-gliclazide [cytosol] → ADP [cytosol] + H+ [cytosol] + Pi [cytosol] + 6-beta-OH-gliclazide [extracellular]
   Evidence: PMID 1794262 Closed in the default model.

356. excretion of 6-beta-OH-gliclazide-glucuronide into bile
   ATP [cytosol] + H2O [cytosol] + 6-beta-OH-gliclazide-glucuronide [cytosol] → ADP [cytosol] + H+ [cytosol] + Pi [cytosol] + 6-beta-OH-gliclazide-glucuronide [extracellular]
   Evidence: PMID 1794262 Closed in the default model.

357. glucuronidation of 6-beta-OH-gliclazide-glucuronide in hepatocytes
   UDP-glucuronate + 6-beta-OH-gliclazide → H+ + UDP + 6-beta-OH-gliclazide-glucuronide  (endoplasmic reticulum)
   Evidence: PMID 3984386 Closed in the default model.

358. 6BHGLZGLCitr
   6-beta-OH-gliclazide-glucuronide [endoplasmic reticulum] → 6-beta-OH-gliclazide-glucuronide [cytosol] Closed in the default model.

359. excretion of 6-beta-OH-gliclazide-glucuronide into hepatic vein
   6-beta-OH-gliclazide-glucuronide [cytosol] → 6-beta-OH-gliclazide-glucuronide [extracellular]
   Evidence: PMID 8825191 Closed in the default model.

360. oxidation of gliclazide to 6-beta-OH-gliclazide in hepatocytes, EC 1.14.13.-, 1.14.14.1
   H+ + NADPH + O2 + Gliclazide → H2O + NADP+ + 6-beta-OH-gliclazide  (endoplasmic reticulum)
   Genes: CYP2D6 or CYP2C9 or CYP2C8 or CYP2C19
   Evidence: PMID 18204476, 1794262, 17517049, 8825191, 3984386 Closed in the default model.

361. 6BHGLZitr
   6-beta-OH-gliclazide [endoplasmic reticulum] → 6-beta-OH-gliclazide [cytosol] Closed in the default model.

362. excretion of 6-beta-OH-gliclazide into hepatic vein
   6-beta-OH-gliclazide [cytosol] → 6-beta-OH-gliclazide [extracellular]
   Evidence: PMID 8825191 Closed in the default model.

363. oxidation of fluvastatin to 6-hydroxy-fluvastatin in hepatocytes, EC 1.14.13.-
   H+ + NADPH + O2 + fluvastatin → H2O + NADP+ + 6-hydroxy-fluvastatin  (endoplasmic reticulum)
   Genes: CYP2C9
   Evidence: PMID 10064574, 11368292, 8104114, 9804052 Closed in the default model.

364. excretion of 7-alpha-OH-gliclazide into bile
   ATP [cytosol] + H2O [cytosol] + 7-alpha-OH-gliclazide [cytosol] → ADP [cytosol] + H+ [cytosol] + Pi [cytosol] + 7-alpha-OH-gliclazide [extracellular]
   Evidence: PMID 1794262 Closed in the default model.

365. oxidation of gliclazide to 7-alpha-OH-gliclazide in hepatocytes
   H+ + NADPH + O2 + Gliclazide → H2O + NADP+ + 7-alpha-OH-gliclazide  (endoplasmic reticulum)
   Evidence: PMID 18204476, 1794262, 17517049, 8825191, 3984386 Closed in the default model.

366. 7AHGLZitr
   7-alpha-OH-gliclazide [endoplasmic reticulum] → 7-alpha-OH-gliclazide [cytosol] Closed in the default model.

367. excretion of 7-alpha-OH-gliclazide into hepatic vein
   7-alpha-OH-gliclazide [cytosol] → 7-alpha-OH-gliclazide [extracellular]
   Evidence: PMID 8825191 Closed in the default model.

368. excretion of 7-beta-OH-gliclazide into bile
   ATP [cytosol] + H2O [cytosol] + 7-beta-OH-gliclazide [cytosol] → ADP [cytosol] + H+ [cytosol] + Pi [cytosol] + 7-beta-OH-gliclazide [extracellular]
   Evidence: PMID 1794262 Closed in the default model.

369. excretion of 7-beta-OH-gliclazide-glucuronide into bile
   ATP [cytosol] + H2O [cytosol] + 7-beta-OH-gliclazide-glucuronide [cytosol] → ADP [cytosol] + H+ [cytosol] + Pi [cytosol] + 7-beta-OH-gliclazide-glucuronide [extracellular]
   Evidence: PMID 1794262 Closed in the default model.

370. glucuronidation of 7-beta-OH-gliclazide-glucuronide in hepatocytes
   UDP-glucuronate + 7-beta-OH-gliclazide → H+ + UDP + 7-beta-OH-gliclazide-glucuronide  (endoplasmic reticulum)
   Evidence: PMID 3984386 Closed in the default model.

371. 7BHGLZGLCitr
   7-beta-OH-gliclazide-glucuronide [endoplasmic reticulum] → 7-beta-OH-gliclazide-glucuronide [cytosol] Closed in the default model.

372. excretion of 7-beta-OH-gliclazide-glucuronide into hepatic vein
   7-beta-OH-gliclazide-glucuronide [cytosol] → 7-beta-OH-gliclazide-glucuronide [extracellular]
   Evidence: PMID 8825191 Closed in the default model.

373. oxidation of gliclazide to 7-beta-OH-gliclazide in hepatocytes, EC 1.14.13.-, 1.14.14.1
   H+ + NADPH + O2 + Gliclazide → H2O + NADP+ + 7-beta-OH-gliclazide  (endoplasmic reticulum)
   Genes: CYP2C9 or CYP2C8 or CYP2C19
   Evidence: PMID 18204476, 1794262, 17517049, 8825191, 3984386 Closed in the default model.

374. 7BHGLZitr
   7-beta-OH-gliclazide [endoplasmic reticulum] → 7-beta-OH-gliclazide [cytosol] Closed in the default model.

375. excretion of 7-beta-OH-gliclazide into hepatic vein
   7-beta-OH-gliclazide [cytosol] → 7-beta-OH-gliclazide [extracellular]
   Evidence: PMID 8825191 Closed in the default model.

376. efflux of acetaminophen by P-gp from the enterocytes into lumen, EC 3.6.3.44
   ATP [cytosol] + H2O [cytosol] + acetaminophen/paracetamol [cytosol] → ADP [cytosol] + H+ [cytosol] + Pi [cytosol] + acetaminophen/paracetamol [extracellular]
   Genes: ABCB1
   Evidence: PMID 16930294, 20955690

377. uptake of acetaminophen by enterocytes
   acetaminophen/paracetamol [extracellular] ⇌ acetaminophen/paracetamol [cytosol]
   Evidence: PMID 8165189, 34689

378. ACMPitr
   acetaminophen/paracetamol [cytosol] → acetaminophen/paracetamol [endoplasmic reticulum] Closed in the default model.

379. glucuronidation of acetaminophen in hepatocytes, EC 2.4.1.17
   UDP-glucuronate + acetaminophen/paracetamol → H+ + UDP + Acetaminophen glucuronide  (endoplasmic reticulum)
   Genes: UGT1A6 or UGT1A9 or UGT1A1
   Evidence: PMID 11714888, 11215692 Closed in the default model.

380. ACMPGLUitr
   Acetaminophen glucuronide [endoplasmic reticulum] → Acetaminophen glucuronide [cytosol] Closed in the default model.

381. efflux of acetaminophen-glucuronide-conjugate from enterocytes into portal blood
   ATP [cytosol] + H2O [cytosol] + Acetaminophen glucuronide [cytosol] → ADP [cytosol] + H+ [cytosol] + Pi [cytosol] + Acetaminophen glucuronide [extracellular]
   Genes: ABCC3 Closed in the default model.

382. uptake of acetaminophen-glucuronide-conjugate by the hepatocytes
   ATP [cytosol] + H2O [cytosol] + Acetaminophen glucuronide [extracellular] → ADP [cytosol] + H+ [cytosol] + Pi [cytosol] + Acetaminophen glucuronide [cytosol]
   Genes: ABCC3 Closed in the default model.

383. NAPQIhr
   H+ + NADPH + O2 + acetaminophen/paracetamol → 2 H2O + NADP+ + NAPQI  (endoplasmic reticulum) Closed in the default model.

384. TMACMPhr
   5 H+ + 6 NADPH + O2 + SAM + NAPQI + PAPS → 5 H2O + 6 NADP+ + SAH + thiomethyl-conjugate-acetaminophen + PAP  (endoplasmic reticulum) Closed in the default model.

385. PAPitr
   PAP [endoplasmic reticulum] → PAP [cytosol] Closed in the default model.

386. glucuronidation of thiomethyl-acetaminophen conjugate in hepatocytes
   UDP-glucuronate + thiomethyl-conjugate-acetaminophen → H+ + UDP + glucuronide-thiomethyl-acetaminophen conjugate  (endoplasmic reticulum)
   Evidence: PMID 1026559 Closed in the default model.

387. formation of thiomethyl-sulphoxide-conjugate of acetaminophen in hepatocytes
   H+ + NADPH + O2 + thiomethyl-conjugate-acetaminophen → H2O + NADP+ + thiomethyl-sulphoxide-conjugate-acetaminophen  (endoplasmic reticulum)
   Evidence: PMID 11215692 Closed in the default model.

388. glucuronidation of thiomethyl-sulphoxide-conjugate of acetaminophen in hepatocytes
   UDP-glucuronate + thiomethyl-sulphoxide-conjugate-acetaminophen → H+ + UDP + thiomethyl-sulphoxide-acetaminophen-glucuronide  (endoplasmic reticulum)
   Evidence: PMID 1026559 Closed in the default model.

389. THSACMPitr
   thiomethyl-sulphoxide-conjugate-acetaminophen [endoplasmic reticulum] → thiomethyl-sulphoxide-conjugate-acetaminophen [cytosol] Closed in the default model.

390. TMACMPitr
   thiomethyl-conjugate-acetaminophen [endoplasmic reticulum] → thiomethyl-conjugate-acetaminophen [cytosol] Closed in the default model.

391. uptake of acetaminophen by the hepatocytes
   ATP [cytosol] + H2O [cytosol] + acetaminophen/paracetamol [extracellular] → ADP [cytosol] + H+ [cytosol] + Pi [cytosol] + acetaminophen/paracetamol [cytosol]
   Genes: ABCC3 Closed in the default model.

392. uptake of acetaminophen-glutathione-conjugate into the enterocytes
   acetaminophen-glutathione-conjugate [extracellular] → acetaminophen-glutathione-conjugate [cytosol]
   Evidence: PMID 533560 Closed in the default model.

393. efflux of acetaminophen-glutathione-conjugate from enterocytes into portal blood
   ATP [cytosol] + H2O [cytosol] + acetaminophen-glutathione-conjugate [cytosol] → ADP [cytosol] + H+ [cytosol] + Pi [cytosol] + acetaminophen-glutathione-conjugate [extracellular]
   Genes: ABCC3 Closed in the default model.

394. uptake of acetaminophen-glutathione-conjugate by the hepatocytes
   ATP [cytosol] + H2O [cytosol] + acetaminophen-glutathione-conjugate [extracellular] → ADP [cytosol] + H+ [cytosol] + Pi [cytosol] + acetaminophen-glutathione-conjugate [cytosol]
   Genes: ABCC3 Closed in the default model.

395. ACMPGLUTitr
   acetaminophen-glutathione-conjugate [cytosol] → acetaminophen-glutathione-conjugate [endoplasmic reticulum] Closed in the default model.

396. ACMPGLUTTRsc
   acetaminophen-glutathione-conjugate → glutamate + cysteine-conjugate-acetaminophen + glycine  (endoplasmic reticulum) Closed in the default model.

397. GLYitr
   glycine [endoplasmic reticulum] → glycine [cytosol] Closed in the default model.

398. CYSACMPitr
   cysteine-conjugate-acetaminophen [endoplasmic reticulum] → cysteine-conjugate-acetaminophen [cytosol] Closed in the default model.

399. acetylation of cysteine-conjugate-acetaminophen in hepatocytes
   acetyl-CoA + cysteine-conjugate-acetaminophen → CoA + H+ + acetaminophen-mercapturate-conjugate/N-acetyl-cysteine-acetaminophen  (cytosol)
   Evidence: PMID 11215692 Closed in the default model.

400. efflux of acetaminophen-mercapturate-conjugate from enterocytes into portal blood
   ATP [cytosol] + H2O [cytosol] + acetaminophen-mercapturate-conjugate/N-acetyl-cysteine-acetaminophen [cytosol] → ADP [cytosol] + H+ [cytosol] + Pi [cytosol] + acetaminophen-mercapturate-conjugate/N-acetyl-cysteine-acetaminophen [extracellular]
   Genes: ABCC3 Closed in the default model.

401. uptake of acetaminophen-mercapturate-conjugate by the hepatocytes
   ATP [cytosol] + H2O [cytosol] + acetaminophen-mercapturate-conjugate/N-acetyl-cysteine-acetaminophen [extracellular] → ADP [cytosol] + H+ [cytosol] + Pi [cytosol] + acetaminophen-mercapturate-conjugate/N-acetyl-cysteine-acetaminophen [cytosol]
   Genes: ABCC3 Closed in the default model.

402. efflux of cysteine-conjugate-acetaminophen into hepatic vein
   ATP [cytosol] + H2O [cytosol] + cysteine-conjugate-acetaminophen [cytosol] → ADP [cytosol] + H+ [cytosol] + Pi [cytosol] + cysteine-conjugate-acetaminophen [extracellular]
   Evidence: PMID 1026559, 11215692 Closed in the default model.

403. alternative pathway for formation of AM19 from AM1 in hepatocytes, EC 1.14.13.-, 1.14.14.1
   H+ + NADPH + O2 + AM1 (cyclosporine) → H2O + NADP+ + AM19 (cyclosporine)  (endoplasmic reticulum)
   Genes: CYP3A5 or CYP3A4
   Evidence: PMID 8595701

404. AM19CSitr
   AM19 (cyclosporine) [endoplasmic reticulum] ⇌ AM19 (cyclosporine) [cytosol]

405. efflux of AM19-cyclosporine into bile
   ATP [cytosol] + H2O [cytosol] + AM19 (cyclosporine) [cytosol] → ADP [cytosol] + H+ [cytosol] + Pi [cytosol] + AM19 (cyclosporine) [extracellular]
   Evidence: PMID 8361996, 8595701, 3276417, 1788988 Closed in the default model.

406. efflux of AM19-cyclosporine into hepatic vein
   AM19 (cyclosporine) [cytosol] ⇌ AM19 (cyclosporine) [extracellular]
   Evidence: PMID 8361996, 8595701, 3276417, 1788988

407. oxidation of AM9 to AM19 (cyclosporine) in hepatocytes
   H+ + NADPH + O2 + AM9 (cyclosporine) → H2O + NADP+ + AM19 (cyclosporine)  (endoplasmic reticulum)
   Evidence: PMID 8361996, 2568911, 10503812 Closed in the default model.

408. demethylation of AM1A to AM1A4N in hepatocytes
   H+ + SAH + AM1A (cyclosporine) → SAM + AM1A4N (cyclosporine)  (cytosol)
   Evidence: PMID 8361996, 2568911, 10503812 Closed in the default model.

409. efflux of AM1A4N-cyclosporine into bile
   ATP [cytosol] + H2O [cytosol] + AM1A4N (cyclosporine) [cytosol] → ADP [cytosol] + H+ [cytosol] + Pi [cytosol] + AM1A4N (cyclosporine) [extracellular]
   Evidence: PMID 1788988, 8361996, 8595701, 3276417 Closed in the default model.

410. oxidation of AM1c to AM1Ac in hepatocytes (alternative mechanism)
   O2 + AM1c (cyclosporine) → H+ + H2O + AM1Ac (cyclosporine)  (endoplasmic reticulum)
   Evidence: PMID 8595701, 8361996 Closed in the default model.

411. formation of AM1A-cyclosporine in hepatocytes
   NADPH + O2 + AM1AL (cyclosporine) → H2O + NADP+ + AM1A (cyclosporine)  (endoplasmic reticulum)
   Evidence: PMID 8361996, 2568911, 10503812 Closed in the default model.

412. AM1ACSitr
   AM1A (cyclosporine) [endoplasmic reticulum] → AM1A (cyclosporine) [cytosol] Closed in the default model.

413. efflux of AM1A-cyclosporine into bile
   ATP [cytosol] + H2O [cytosol] + AM1A (cyclosporine) [cytosol] → ADP [cytosol] + H+ [cytosol] + Pi [cytosol] + AM1A (cyclosporine) [extracellular]
   Evidence: PMID 8361996, 8595701, 3276417, 1788988 Closed in the default model.

414. efflux of AM1A (cyclosporine) into portal blood
   AM1A (cyclosporine) [cytosol] → AM1A (cyclosporine) [extracellular]
   Evidence: PMID 8849485, 1389941, 8361996, 8595701 Closed in the default model.

415. formation of AM1AL-cyclosporine in hepatocytes
   NADP+ + AM1 (cyclosporine) → H+ + NADPH + AM1AL (cyclosporine)  (cytosol)
   Evidence: PMID 8361996, 2568911, 10503812 Closed in the default model.

416. efflux of AM1AL-cyclosporine into bile
   ATP [cytosol] + H2O [cytosol] + AM1AL (cyclosporine) [cytosol] → ADP [cytosol] + H+ [cytosol] + Pi [cytosol] + AM1AL (cyclosporine) [extracellular]
   Evidence: PMID 1788988, 8361996, 8595701, 3276417 Closed in the default model.

417. efflux of AM1AL (cyclosporine) into portal blood
   AM1AL (cyclosporine) [cytosol] → AM1AL (cyclosporine) [extracellular]
   Evidence: PMID 8849485, 1389941, 8361996, 8595701 Closed in the default model.

418. AM1ALCSitr
   AM1AL (cyclosporine) [cytosol] → AM1AL (cyclosporine) [endoplasmic reticulum] Closed in the default model.

419. demethylation of AM1c9 to AM1c4N9 in hepatocytes (alternative mechanism)
   H+ + SAH + AM1c9 (cyclosporine) → SAM + AM1c4N9 (cyclosporine)  (cytosol)
   Evidence: PMID 8595701, 8361996 Closed in the default model.

420. efflux of AM1c4N9-cyclosporine into bile
   ATP [cytosol] + H2O [cytosol] + AM1c4N9 (cyclosporine) [cytosol] → ADP [cytosol] + H+ [cytosol] + Pi [cytosol] + AM1c4N9 (cyclosporine) [extracellular]
   Evidence: PMID 1788988, 8361996, 8595701, 3276417 Closed in the default model.

421. oxidation of AM1c to AM1c9 in hepatocytes (alternative mechanism)
   H+ + NADPH + O2 + AM1c (cyclosporine) → H2O + NADP+ + AM1c9 (cyclosporine)  (endoplasmic reticulum)
   Evidence: PMID 8595701, 8361996 Closed in the default model.

422. AM1C9CSitr
   AM1c9 (cyclosporine) [endoplasmic reticulum] → AM1c9 (cyclosporine) [cytosol] Closed in the default model.